SRR9275238.asm1 (Gibbons-Lab/2021_microbiome_course_data): Fatty Acid Degradation
Organism: an organism or community that the file does not name
3 reactions and 7 genes.
The model file names no subsystems; reactions are grouped by the subsystem or pathway that their identifiers have in BiGG, VMH, KEGG or MetaCyc, so a group may be only a fragment of its pathway.

1. Fatty acid  CoA ligase  tetradecanoate
   ATP + CoA + Tetradecanoate (n-C14:0) => AMP + Diphosphate + Tetradecanoyl-CoA (n-C14:0CoA)  (cytosol)
   Genes: k141_32_20 or k141_43_42 or k141_45_1 or k141_53_8 or k141_55_49
   MetaNetX MNXR99145

2. 3 hydroxyacyl CoA dehydratase  3 hydroxybutanoyl CoA
   (S)-3-Hydroxybutanoyl-CoA <=> (R)-3-Hydroxybutyryl-CoA  (cytosol)
   Genes: k141_7_15

3. R hydroxy acyl CoA thioesterase  C40
   (R)-3-Hydroxybutyryl-CoA + H2O => (R)-3-Hydroxybutanoate + CoA + H+  (cytosol)
   Genes: k141_41_1